Exchange/demand reaction in Lactobacillus iners LactinV 03V1 b
Subsystem of AGORA2 Lactobacillus iners LactinV 03V1 b, a genome-scale metabolic model of Lactobacillus iners LactinV 03V1 b, version 2.01. It holds 143 reactions and 106 genes.
Reactions are grouped by the subsystem they have in other AGORA2 strains.

1. Demand for ATP, Cytosolic
   ATP + H2O → ADP + H+ + phosphate  (cytoplasm)

2. DNA replication
   → DNA replication  (cytoplasm)
   Genes: HMPREF9212_RS05730 and unknown genes and (HMPREF9212_RS00405 or WP_006732395.1 or HMPREF9212_RS02570 or ssb) and unknown gene and HMPREF9212_RS03520 and unknown genes and HMPREF9212_RS04015 and unknown gene and HMPREF9212_RS06005 and (gyrB or HMPREF9212_RS00420) and (WP_006732796.1 or HMPREF9212_RS05485) and unknown gene and HMPREF9212_RS01905 and unknown gene and HMPREF9212_RS05480 and HMPREF9212_RS00435 and HMPREF9212_RS03495 and unknown genes and (HMPREF9212_RS00415 or WP_006732067.1) and unknown gene

3. Protein biosynthesis
   → Protein biosynthesis  (cytoplasm)
   Genes: HMPREF9212_RS05525 and HMPREF9212_RS02500 and HMPREF9212_RS06510 and HMPREF9212_RS03810 and HMPREF9212_RS06505 and HMPREF9212_RS06435 and HMPREF9212_RS04495 and HMPREF9212_RS05710 and HMPREF9212_RS05175 and HMPREF9212_RS03815 and HMPREF9212_RS06315 and HMPREF9212_RS00795 and HMPREF9212_RS00005 and HMPREF9212_RS03820 and HMPREF9212_RS02035 and HMPREF9212_RS00410 and HMPREF9212_RS03240 and HMPREF9212_RS03910 and HMPREF9212_RS05620 and HMPREF9212_RS03875 and HMPREF9212_RS03005 and HMPREF9212_RS03740 and HMPREF9212_RS02855 and HMPREF9212_RS02990 and HMPREF9212_RS01260 and HMPREF9212_RS00445 and HMPREF9212_RS02895 and HMPREF9212_RS05115 and HMPREF9212_RS03780 and HMPREF9212_RS03300 and HMPREF9212_RS03865 and HMPREF9212_RS00010 and HMPREF9212_RS03850 and HMPREF9212_RS03900 and HMPREF9212_RS05340 and unknown gene and HMPREF9212_RS03235 and HMPREF9212_RS05725 and HMPREF9212_RS03845 and HMPREF9212_RS03785 and HMPREF9212_RS03890 and HMPREF9212_RS05615 and HMPREF9212_RS03125 and HMPREF9212_RS03270 and HMPREF9212_RS03835 and HMPREF9212_RS00015 and HMPREF9212_RS02850 and HMPREF9212_RS02900 and HMPREF9212_RS03860 and HMPREF9212_RS03745 and HMPREF9212_RS03880 and HMPREF9212_RS03870 and HMPREF9212_RS03295 and HMPREF9212_RS03905 and HMPREF9212_RS05715 and HMPREF9212_RS00640 and unknown gene and HMPREF9212_RS06050 and HMPREF9212_RS01340 and HMPREF9212_RS03770 and HMPREF9212_RS02015 and HMPREF9212_RS03725 and HMPREF9212_RS02845 and unknown gene and HMPREF9212_RS03895 and HMPREF9212_RS03885 and HMPREF9212_RS03825 and HMPREF9212_RS02495 and HMPREF9212_RS03830 and HMPREF9212_RS03855 and HMPREF9212_RS03790 and HMPREF9212_RS05100 and HMPREF9212_RS00400 and (HMPREF9212_RS01900 or fmt) and HMPREF9212_RS01335 and unknown gene and HMPREF9212_RS03840

4. RNA transcription
   → RNA transcription  (cytoplasm)
   Genes: (WP_006730147.1 or HMPREF9212_RS03225) and HMPREF9212_RS03995 and HMPREF9212_RS05065 and (HMPREF9212_RS04440 or rnc) and HMPREF9212_RS03775 and HMPREF9212_RS02695 and unknown genes and HMPREF9212_RS05995 and HMPREF9212_RS02995 and HMPREF9212_RS02690 and (HMPREF9212_RS00450 or rnpA) and HMPREF9212_RS05060

Boundary reactions, cytoplasm, leaves the system: 4-Hydroxy-benzyl alcohol; 5-deoxyribose; L-homocysteine; KDO(2)-lipid IV(A) with laurate; teichuronic acid (GlcA + GalNac, 45 repeating unit).

Boundary reactions, extracellular, both ways: meso-2,6-Diaminoheptanedioate; 4-hydroxybenzoate; 5-Fluorouracil; chenodeoxycholate; protein-linked serine or threonine residue (O-glycosylation site); T antigen (core 1); Tn antigen; Acetate; Acetaldehyde; N-acetyl-D-galactosamine; N-acetyl-D-glucosamine; N-acetylneuraminate; D-alanine; L-alanine; L-alanyl-L-aspartate; L-alanyl-L-glutamine; L-alanyl-L-glutamate; L-alanylglycine; L-alanyl-L-histidine; L-alanyl-L-leucine; L-alanyl-L-threonine; Allantoin; L-arabinose; Arbutin; L-arginine; L-aspartate; calcium(2+); L-cysteinylglycine; Cholate; Chloride; Carbon dioxide; Co2+; Core 2; Core 3; Core 4; Core 5; Core 6; Core 7; Core 8; cytosine; Cu2+; deoxycholic acid; Dextrin; glycochenodeoxycholate; disialyl-T antigen; Ethanol; F1alpha; 5-Fluorocytosine; Fe3+; Folate; D-Fructose; D-Galactose; galactitol; D-Glucosamine; glycocholate; D-glucose; L-glutamine; Glycine; Glycyl-L-asparagine; Glycyl-L-aspartate; Glycerol; Glycerol 3-phosphate; Gly-Cys; Glycyl-L-glutamine; Glycyl-L-glutamate; Glycylleucine; Glycyl-L-methionine; Glycylphenylalanine; Glycylproline; Glycyl-L-tyrosine; GlcNAc-alpha-1,4-Core 1; GlcNAc-alpha-1,4-Core 2; proton; Water; L-histidine; Hypoxanthine; L-isoleucine; potassium; L-lactate; Lactose; L-leucine; L-lysine; Maltose; Maltohexaose; maltotriose; D-Mannose; D-Methionine; L-methionine; L-methionyl-L-alanine; L-methionine-R-sulfoxide; L-Methionine Sulfoxide; magnesium; Mn2+; D-Mannitol; Menaquinone 7; Sodium; Nicotinate; Ammonium; O2; octadecanoate (n-C18:0); L-phenylalanine; Protoheme; hydrogenphosphate; (R)-Pantothenate; Diphosphate; L-proline; Putrescine; Riboflavin; sialyl-T antigen; sialyl-Tn antigen; Salicin; D-glucitol; D-serine; L-serine; Siroheme; sulfate; Spermidine; Succinate; Sucrose; Taurine; taurocholate; taurochenodeoxycholate; Taurodeoxycholic acid; Thiamin; L-threonine; Trehalose; L-tryptophan; L-tyrosine; uracil; L-valine; Xanthine; Zinc.

Boundary reactions, cytoplasm, both ways: Produced biomass; Peptidoglycan polymer (n-1 subunits).